Snodgrassella_alvi_wkB2GF (mSoraya/microbial_interactions): Transport, Outer Membrane
Organism: Snodgrassella alvi wkB2
18 reactions and 6 genes.
The model file names no subsystems; reactions are grouped by the subsystem or pathway that their identifiers have in BiGG, VMH, KEGG or MetaCyc, so a group may be only a fragment of its pathway.

1. 4-Hydroxybenzoate transport (extracellular) (4HBZtex)
   4-Hydroxybenzoate [extracellular space] ⇌ 4-Hydroxybenzoate [periplasm]
   Genes: SALWKB2_RS11685 or SALWKB2_RS10000

2. Benzoate transport via diffusion (extracellular to periplasm) (BZtex)
   Benzoate [extracellular space] ⇌ Benzoate [periplasm]
   Genes: SALWKB2_RS11685 or SALWKB2_RS10000

3. Cromate transport via diffusion (extracellular to periplasm) (CRO4tex)
   Chromate [extracellular space] ⇌ Chromate [periplasm]
   Genes: SALWKB2_RS11685 or SALWKB2_RS10000

4. Fatty acid (dodecanoate) transport via facilitated irreversible diffusion (extracellular to periplasm) (DDCAtexi)
   Dodecanoate (n-C12:0) [extracellular space] → Dodecanoate (n-C12:0) [periplasm]
   Genes: WP_080690473.1

5. Guanine transport via diffusion (extracellular to periplasm) (GUAtex)
   Guanine [extracellular space] ⇌ Guanine [periplasm]
   Genes: SALWKB2_RS11685 or SALWKB2_RS10000

6. Hexadecanoate transport via facilitated irreversible diffusion (extracellular to periplasm) (HDCAtexi)
   Hexadecanoate (n-C16:0) [extracellular space] → Hexadecanoate (n-C16:0) [periplasm]
   Genes: WP_080690473.1

7. Hexadecenoate transport via facilitated irreversible diffusion (extracellular to periplasm) (HDCEAtexi)
   Hexadecenoate (n-C16:1) [extracellular space] → Hexadecenoate (n-C16:1) [periplasm]
   Genes: WP_080690473.1

8. 4-hydroxyphenylacetate transport via diffusion (extracellular to periplasm) (HPAtex)
   4-Hydroxyphenylacetate [extracellular space] ⇌ 4-Hydroxyphenylacetate [periplasm]

9. KDO(2)-lipid IV A transport via vector (periplasm to extracellular) (K2L4Atex)
   KDO(2)-lipid IV(A) [periplasm] → KDO(2)-lipid IV(A) [extracellular space]

10. Octadecanoate transport via facilitated irreversible diffusion (extracellular to periplasm) (OCDCAtexi)
   Octadecanoate (n-C18:0) [extracellular space] → Octadecanoate (n-C18:0) [periplasm]
   Genes: WP_080690473.1

11. Octadecenoate (n-C18:1) transport via facilitated irreversible diffusion (extracellular to periplasm) (OCDCEAtexi)
   Octadecenoate (n-C18:1) [extracellular space] → Octadecenoate (n-C18:1) [periplasm]
   Genes: WP_080690473.1

12. Toluene  outer membrane porin transport (TOLtex)
   Toluene [extracellular space] ⇌ Toluene [periplasm]
   Genes: SALWKB2_RS11685 or SALWKB2_RS10000

13. Tetradecanoate transport via facilitated irreversible diffusion (extracellular to periplasm) (TTDCAtexi)
   Tetradecanoate (n-C14:0) [extracellular space] → Tetradecanoate (n-C14:0) [periplasm]
   Genes: WP_080690473.1

14. Tetradecenoate transport via facilitated irreversible diffusion (extracellular to periplasm) (TTDCEAtexi)
   Tetradecenoate (n-C14:1) [extracellular space] → Tetradecenoate (n-C14:1) [periplasm]
   Genes: WP_080690473.1

15. Novobiocin transport via diffusion (extracellular to periplasm) (NOVBCNtex)
   Novobiocin [extracellular space] ⇌ Novobiocin [periplasm]
   Genes: none (spontaneous)

16. Novobiocin transport via TolC system (NOVBCNtpp)
   H+ [periplasm] + Novobiocin [periplasm] → H+ [cytosol] + Novobiocin [extracellular space]
   Genes: SALWKB2_RS00955 and SALWKB2_RS00960 and SALWKB2_RS07220

17. Rifampin transport via diffusion (extracellular to periplasm) (RFAMPtex)
   Rifampin [extracellular space] ⇌ Rifampin [periplasm]
   Genes: none (spontaneous)

18. Rifampin transport via TolC system (RFAMPtpp)
   H+ [periplasm] + Rifampin [periplasm] → H+ [cytosol] + Rifampin [extracellular space]
   Genes: SALWKB2_RS00955 and SALWKB2_RS00960 and SALWKB2_RS07220